# De Novo Triacylglycerol Biosynthesis TG(14:0/16:0/18:3(9Z,12Z,15Z)) (SMP0016269, PW017144)

Organism: Homo sapiens
Category: Metabolite Pathway / Metabolic

## Steps
1. NADH + Dihydroxyacetone phosphate + Hydrogen Ion => NAD + Glycerol 3-phosphate; catalyst: Glycerol-3-phosphate dehydrogenase [NAD(+)], cytoplasmic (GPD1)
2. Tetradecanoyl-CoA + Glycerol 3-phosphate => Coenzyme A + LPA(14:0/0:0); catalyst: Glycerol-3-phosphate acyltransferase 1, mitochondrial (GPAM)
3. Palmityl-CoA + LPA(14:0/0:0) => Coenzyme A + PA(14:0/16:0); catalyst: 1-acyl-sn-glycerol-3-phosphate acyltransferase alpha (AGPAT1)
4. Water + PA(14:0/16:0) => DG(14:0/16:0/0:0) + Phosphate; catalyst: Phosphatidate phosphatase LPIN1 (LPIN1)
5. alpha-Linolenoyl-CoA + DG(14:0/16:0/0:0) => TG(14:0/16:0/18:3(9Z,12Z,15Z)) + Coenzyme A; catalyst: Diacylglycerol O-acyltransferase 1 (DGAT1)

## Linked pathways
Glycolysis via Dihydroxyacetone phosphate

## Proteins
Glycerol-3-phosphate acyltransferase 1, mitochondrial (GPAM, Q9HCL2); Glycerol-3-phosphate dehydrogenase [NAD(+)], cytoplasmic (GPD1, P21695); 1-acyl-sn-glycerol-3-phosphate acyltransferase alpha (AGPAT1, Q99943); Diacylglycerol O-acyltransferase 1 (DGAT1, O75907); Phosphatidate phosphatase LPIN1 (LPIN1, Q14693)

## Metabolites
Coenzyme A; DG(14:0/16:0/0:0); Dihydroxyacetone phosphate; Glycerol 3-phosphate; Hydrogen Ion; LPA(14:0/0:0); NAD; NADH; PA(14:0/16:0); Palmityl-CoA; Phosphate; TG(14:0/16:0/18:3(9Z,12Z,15Z)); Tetradecanoyl-CoA; Water; alpha-Linolenoyl-CoA

## Summary
A triglyceride (TG, triacylglycerol, TAG, or triacylglyceride) is an ester derived from glycerol and three fatty acids. Triglycerides are the main constituents of body fat in humans and other animals, as well as vegetable fat. They are also present in the blood to enable the bidirectional transference of adipose fat and blood glucose from the liver, and are a major component of human skin oils. (Wikipedia) De novo biosynthesis of triglycerides is also known as the phosphatidic acid pathway, and it is mainly associated with the liver and adipose tissue. All membrane-localized enzymes are coloured dark green in the image. First, dihydroxyacetone phosphate (or glycerone phosphate) from glycolysis is used by the cytosolic enzyme glycerol-3-phosphate dehydrogenase [NAD(+)] to synthesize sn-glycerol 3-phosphate. Second, the mitochondrial outer membrane enzyme glycerol-3-phosphate acyltransferase esterifies an acyl-group to the sn-1 position of sn-glycerol 3-phosphate to form 1-acyl-sn-glycerol 3-phosphate (lysophosphatidic acid or LPA). The next three steps are localized to the endoplasmic reticulum membrane. The enzyme 1-acyl-sn-glycerol-3-phosphate acyltransferase converts LPA into phosphatidic acid (1,2-diacyl-sn-glycerol 3-phosphate) by esterifying an acyl-group to the sn-2 position of the glycerol backbone. Next, magnesium-dependent phosphatidate phosphatase catalyzes the conversion of phosphatidic acid into diacylglycerol. Last, the enzyme diacylglycerol O-acyltransferase synthesizes triacylglycerol from diacylglycerol and a fatty acyl-CoA.

## References
PMID 18238778, PMID 21873652, PMID 16214399, PMID 8944226, PMID 24549054, PMID 7772607, PMID 14702039, PMID 17974005